Cardiolipin Biosynthesis CL(i-14:0/a-17:0/i-16:0/i-15:0)[rac] (SMP0368796)

Organism: Homo sapiens
Category: Metabolite Pathway / Metabolic

Description:
Cardiolipin (CL) is an important component of the inner mitochondrial membrane where it constitutes about 20% of the total lipid composition. It is essential for the optimal function of numerous enzymes that are involved in mitochondrial energy metabolism (Wikipedia). Cardiolipin biosynthesis occurs mainly in the mitochondria, but there also exists an alternative synthesis route for CDP-diacylglycerol that takes place in the endoplasmic reticulum. This second route may supplement this pathway. All membrane-localized enzymes are coloured dark green in the image. First, dihydroxyacetone phosphate (or glycerone phosphate) from glycolysis is used by the cytosolic enzyme glycerol-3-phosphate dehydrogenase [NAD(+)] to synthesize sn-glycerol 3-phosphate. Second, the mitochondrial outer membrane enzyme glycerol-3-phosphate acyltransferase esterifies an acyl-group to the sn-1 position of sn-glycerol 3-phosphate to form 1-acyl-sn-glycerol 3-phosphate (lysophosphatidic acid or LPA). Third, the enzyme 1-acyl-sn-glycerol-3-phosphate acyltransferase converts LPA into phosphatidic acid (PA or 1,2-diacyl-sn-glycerol 3-phosphate) by esterifying an acyl-group to the sn-2 position of the glycerol backbone. PA is then transferred to the inner mitochondrial membrane to continue cardiolipin synthesis. Fourth, magnesium-dependent phosphatidate cytidylyltransferase catalyzes the conversion of PA into CDP-diacylglycerol. Fifth, CDP-diacylglycerol--glycerol-3-phosphate 3-phosphatidyltransferase synthesizes phosphatidylglycerophosphate (PGP). Sixth, phosphatidylglycerophosphatase and protein-tyrosine phosphatase dephosphorylates PGP to form phosphatidylglycerol (PG). Last, cardiolipin synthase catalyzes the synthesis of cardiolipin by transferring a phosphatidyl group from a second CDP-diacylglycerol to PG. It requires a divalent metal cation cofactor.

Proteins:
Glycerol-3-phosphate dehydrogenase [NAD(+)], cytoplasmic (GPD1, P21695); 1-Acyl-sn-glycerol-3-phosphate acyltransferase epsilon (AGPAT5, Q9NUQ2); Phosphatidate cytidylyltransferase 2 (CDS2, O95674); CDP-diacylglycerol--glycerol-3-phosphate 3-phosphatidyltransferase, mitochondrial (PGS1, Q32NB8); Phosphatidylglycerophosphatase and protein-tyrosine phosphatase 1 (PTPMT1, Q8WUK0); Cardiolipin synthase (CRLS1, Q9UJA2); Glycerol-3-phosphate acyltransferase

Genes in the diagram:
GPAM

Metabolites:
Anteisoheptadecanoyl-CoA; CDP-DG(i-14:0/a-17:0); CDP-DG(i-16:0/i-15:0); Coenzyme A; Cytidine monophosphate; Cytidine triphosphate; Dihydroxyacetone phosphate; Glycerol 3-phosphate; Hydrogen Ion; Isotetradecanoyl-CoA; LysoPA(i-14:0/0:0); NAD; NADH; PA(i-14:0/a-17:0); PG(16:0/16:0); PGP(i-14:0/a-17:0); Phosphate; Pyrophosphate; Water

Reactions among these elements:
1. Dihydroxyacetone phosphate + NADH => Glycerol 3-phosphate + NAD; enzyme: Glycerol-3-phosphate dehydrogenase [NAD(+)], cytoplasmic (GPD1)
2. Isotetradecanoyl-CoA + Glycerol 3-phosphate => Coenzyme A + LysoPA(i-14:0/0:0); enzyme: Glycerol-3-phosphate acyltransferase (GPAM)
3. LysoPA(i-14:0/0:0) + Anteisoheptadecanoyl-CoA => PA(i-14:0/a-17:0) + Coenzyme A; enzyme: 1-Acyl-sn-glycerol-3-phosphate acyltransferase epsilon (AGPAT5)
4. Cytidine triphosphate + PA(i-14:0/a-17:0) => Pyrophosphate + CDP-DG(i-14:0/a-17:0); enzyme: Phosphatidate cytidylyltransferase 2 (CDS2)
5. CDP-DG(i-14:0/a-17:0) + Glycerol 3-phosphate => PGP(i-14:0/a-17:0) + Cytidine monophosphate; enzyme: CDP-diacylglycerol--glycerol-3-phosphate 3-phosphatidyltransferase, mitochondrial (PGS1)

References:
PMID 16678169, PMID 21173190, PMID 22409430, PMID 16460752, PMID 24549054, PMID 7772607, PMID 14702039, PMID 17974005